One subsystem of Lactobacillus casei 5b (Tjmoutinho/Lactobacillus), a genome-scale metabolic model of Lacticaseibacillus casei 5b: 4 reactions and 3 genes.
The model file names no subsystems; reactions are grouped by the subsystem or pathway that their identifiers have in BiGG, VMH, KEGG or MetaCyc, so a group may be only a fragment of its pathway.

1. Palmitoyl-CoA:retinol O-acyltransferase, EC 2.3.1.76
   Palmitoyl-CoA + Retinol <=> CoA + Retinol palmitate  (cytosol)
   Genes: 1378069_._5_._peg_._2474

2. Acyl-CoA:retinol O-acyltransferase, EC 2.3.1.76
   Retinol + Acyl-CoA <=> CoA + H+ + Retinyl ester  (cytosol)
   Genes: 1378069_._5_._peg_._2474

3. Retinol:NAD+ oxidoreductase, EC 1.1.1.1, 1.1.1.105
   NAD + Retinol <=> NADH + H+ + Retinal  (cytosol)
   Genes: 1378069_._5_._peg_._1831 or 1378069_._5_._peg_._258

4. Palmitoyl-CoA:retinol O-acyltransferase, EC 2.3.1.76
   Palmitoyl-CoA + 11-cis-Retinol <=> CoA + 11-cis-Retinyl palmitate  (cytosol)
   Genes: 1378069_._5_._peg_._2474

Subsystem: Retinol metabolism